Vitamin B12 metabolism in Klebsiella pneumoniae subsp pneumoniae KPNIH7
Subsystem of AGORA2 Klebsiella pneumoniae subsp pneumoniae KPNIH7, a genome-scale metabolic model of Klebsiella pneumoniae subsp pneumoniae KPNIH7, version 2.01. It holds 38 reactions and 35 genes.
Reactions are grouped by the subsystem they have in other AGORA2 strains.

reaction | equation | compartment | EC | gene rule | PMID
CBIAT: Cobinamide adenyltransferase | ATP + Cobinamide + H+ ⇌ Adenosyl cobinamide + triphosphate(5-) | cytoplasm | 2.5.1.17 | KPNIH7_RS08620 | -
ADCOBASr: adenosylcobinamide amidohydrolase | adenosyl-cobyric acid + 1-Aminopropan-2-ol ⇌ Adenosyl cobinamide + H2O | cytoplasm | 3.5.1.90 | WP_002898593.1 | -
ADOCBIK: Adenosyl cobinamide kinase | Adenosyl cobinamide + ATP → Adenosyl cobinamide phosphate + ADP + H+ | cytoplasm | 2.7.1.156 | KPNIH7_RS24575 or WP_002888368.1 or WP_002912697.1 or KPNIH7_RS15200 | -
ACBIPGT: Adenosyl cobinamide phosphate guanyltransferase | Adenosyl cobinamide phosphate + GTP + H+ → Adenosine-GDP-cobinamide + Diphosphate | cytoplasm | 2.7.1.156 | 1094167.3.618_35.peg | -
ADOCBLS: Adenosylcobalamin 5-phosphate synthase | Adenosine-GDP-cobinamide + N1-(alpha-D-ribosyl)-5,6-dimethylbenzimidazole → Adenosylcobalamin + GMP + H+ | cytoplasm | 3.1.3.73 | 1094167.3.5196_37.peg | -
CBLAT: cob(I)alamin adenosyltransferase | ATP + Cob(I)alamin + H+ ⇌ Adenosylcobalamin + triphosphate(5-) | cytoplasm | 2.5.1.17 | - | -
ADOCBIK2: Adenosyl cobinamide kinase (GTP) | Adenosyl cobinamide + GTP → Adenosyl cobinamide phosphate + GDP + H+ | cytoplasm | 2.7.1.156 | KPNIH7_RS24575 or WP_002912697.1 or KPNIH7_RS15200 or WP_002888368.1 | -
CBL2D: NADH cobIIalamin oxidoreductase | 2 Cob(I)alamin + H+ + NAD+ ⇌ 2 Cob(II)alamin + NADH | cytoplasm | 1.16.1.4 | KPNIH7_RS18500 | -
CPC3MT: precorrin-3B C17-methyltransferase | S-Adenosyl-L-methionine + cobalt-precorrin 3 → S-Adenosyl-L-homocysteine + cobalt-precorrin 4 | cytoplasm | 2.1.1.131 | 1094167.3.627_9.peg or 1094167.3.628_9.peg | -
P1CM: S adenosyl L methionine precorrin 1 C methyltransferase | S-Adenosyl-L-methionine + Precorrin 1 ⇌ S-Adenosyl-L-homocysteine + dihydrosirohydrochlorin | cytoplasm | - | KPNIH7_RS24850 or KPNIH7_RS17655 | -
UPP3MT3: S adenosyl L methionine uroporphyrinogen III C methyltransferase | S-Adenosyl-L-methionine + Uroporphyrinogen III ⇌ S-Adenosyl-L-homocysteine + H+ + Precorrin 1 | cytoplasm | - | KPNIH7_RS24850 or KPNIH7_RS17655 | -
PC20M: precorrin-2 C20-methyltransferase | S-Adenosyl-L-methionine + dihydrosirohydrochlorin → S-Adenosyl-L-homocysteine + H+ + Precorrin 3 A | cytoplasm | 2.1.1.130 | 1094167.3.624.peg | -
SHCHD2: sirohydrochlorin dehydrogenase (NAD) | dihydrosirohydrochlorin + NAD+ → H+ + NADH + sirohydrochlorin | cytoplasm | 1.3.1.76, 2.1.1.107 | 1094167.3.2041_1.peg or 1094167.3.2041_1.peg or 1094167.3.561_1_2.peg or 1094167.3.561_1_2.peg | -
SHCHCC2: sirohydrochlorin cobaltochelatase, irreversible | Co2+ + sirohydrochlorin → cobalt-precorrin 2 + H+ | cytoplasm | 4.99.1.3 | 1094167.3.625_3.peg | -
SHCHF: sirohydrochlorin ferrochelatase | Fe2+ + sirohydrochlorin → 3 H+ + Siroheme | cytoplasm | 2.1.1.107, 1.3.1.76, 4.99.1.4 | KPNIH7_RS24850 or KPNIH7_RS17655 or KPNIH7_RS24540 | -
CPC4MT: precorrin-4 C11-methyltransferase | S-Adenosyl-L-methionine + cobalt-precorrin 4 → S-Adenosyl-L-homocysteine + cobalt-precorrin 5 + H+ | cytoplasm | 2.1.1.133 | - | -
CPC5MT: precorrin-5 C1-methyltransferase | S-Adenosyl-L-methionine + cobalt-precorrin 5 + H2O → Acetaldehyde + S-Adenosyl-L-homocysteine + cobalt-precorrin 6 + H+ | cytoplasm | 2.1.1.- | - | -
CPC6R: precorrin-6A reductase | cobalt-precorrin 6 + H+ + NADPH → cobalt-dihydro-precorrin 6 + NADP+ | cytoplasm | 1.3.1.54 | 1094167.3.626_15.peg | -
CPC6MT: precorrin-6Y C5,15-methyltransferase (decarboxylating) | 2 S-Adenosyl-L-methionine + cobalt-dihydro-precorrin 6 → 2 S-Adenosyl-L-homocysteine + CO2 + cobalt-precorrin 8 + H+ | cytoplasm | 2.1.1.132 | 1094167.3.631_21.peg | -
CPC8MM: precorrin-8X methylmutase | cobalt-precorrin 8 ⇌ Cobyrinate | cytoplasm | 5.4.1.2 | 1094167.3.633_24.peg | -
CYRDAS: Cob(II)yrinate a,c-diamide synthase (glutamine-hydrolysing) | 2 ATP + Cobyrinate + 2 L-glutamine + H2O → 2 ADP + Cob(II)yrinate a,c diamide + 2 L-glutamate + H+ + Diphosphate | cytoplasm | 6.3.1.- | 1094167.3.635_27.peg | -
CYRDAR: cob(II)yrinic acid a,c-diamide reductase | 2 Cob(II)yrinate a,c diamide + NADH → 2 Cob(I)yrinate a,c diamide + H+ + NAD+ | cytoplasm | 1.16.8.1 | - | -
CYRDAAT: cob(I)yrinic acid a,c-diamide adenosyltransferase | ATP + Cob(I)yrinate a,c diamide + H+ → Adenosyl cobyrinate diamide + triphosphate(5-) | cytoplasm | 2.5.1.17 | 1094167.3.1875_30.peg or 1094167.3.3896_31.peg or 1094167.3.837_30.peg | -
ADCYRS: adenosylcobyric acid synthase (glutamine-hydrolysing) | Adenosyl cobyrinate diamide + 4 ATP + 4 L-glutamine + 4 H2O → adenosyl-cobyric acid + 4 ADP + 4 L-glutamate + 4 H+ + 4 phosphate | cytoplasm | 6.3.5.10 | 1094167.3.619.peg | -
ADCPS1: adenosylcobinamide-phosphate synthase | adenosyl-cobyric acid + 1-Aminopropan-2-ol + ATP → Adenosyl cobinamide + ADP + H+ + phosphate | cytoplasm | 6.3.1.10 | 1094167.3.3501.peg | -
ADCPS2: adenosylcobinamide-phosphate synthase | adenosyl-cobyric acid + D-1-Aminopropan-2-ol O-phosphate + ATP → Adenosyl cobinamide phosphate + ADP + H+ + phosphate | cytoplasm | 6.3.1.10 | 1094167.3.634_33.peg | -
CPC5MT2: Precorrin-5 C1-methyltransferase, step 2 | S-Adenosyl-L-methionine + Cobalt-precorrin-5b → S-Adenosyl-L-homocysteine + cobalt-precorrin 6 | cytoplasm | - | 1094167.3.632_13.peg | -
CPPPGO2: Oxygen Independent coproporphyrinogen-III oxidase | 2 S-Adenosyl-L-methionine + Coproporphyrinogen III → 2 CO2 + 2 5-Deoxyadenosine + 2 L-methionine + Protoporphyrinogen IX | cytoplasm | 1.3.99.22 | KPNIH7_RS09330 | -
PPPGO3: protoporphyrinogen oxidase (anaerobic) | 3 Fumarate + Protoporphyrinogen IX → Protoporphyrin + 3 Succinate | cytoplasm | 1.3.3.4 | KPNIH7_RS06030 | -
LTHRK: L threonine kinase | ATP + L-threonine → ADP + H+ + L-Threonine O-3-phosphate | cytoplasm | 2.7.1.177 | - | -
THRPD: threonine-phosphate decarboxylase | H+ + L-Threonine O-3-phosphate → D-1-Aminopropan-2-ol O-phosphate + CO2 | cytoplasm | 4.1.1.81 | 1094167.3.1866.peg | -
PC17M: precorrin-3B C17-methyltransferase | S-Adenosyl-L-methionine + Precorrin 3B → S-Adenosyl-L-homocysteine + 3 H+ + Precorrin 4 | cytoplasm | 2.1.1.131 | 1094167.3.627_9.peg or 1094167.3.628_9.peg | -
PC11M: precorrin-4 C11-methyltransferase | S-Adenosyl-L-methionine + Precorrin 4 → S-Adenosyl-L-homocysteine + H+ + Precorrin 5 | cytoplasm | 2.1.1.133 | 1094167.3.629.peg | -
PC6AR: precorrin-6A reductase | H+ + NADPH + Precorrin 6A → NADP+ + Precorrin 6B | cytoplasm | 1.3.1.54 | 1094167.3.626_15.peg | -
PC6YM: precorrin-6Y C5,15-methyltransferase (decarboxylating) | 2 S-Adenosyl-L-methionine + Precorrin 6B → 2 S-Adenosyl-L-homocysteine + CO2 + 2 H+ + Precorrin 8 | cytoplasm | 2.1.1.132 | 1094167.3.630_17.peg | -
PC8XM: precorrin-8X methylmutase | H+ + Precorrin 8 → Hydrogenobyrinate | cytoplasm | 5.4.1.2 | 1094167.3.633_24.peg | -
R05224: Hydrogenobyrinate  <=> Hydrogenobyrinate a,c diamide | 2 ATP + 2 L-glutamine + H2O + Hydrogenobyrinate → 2 ADP + 2 L-glutamate + H+ + Hydrogenobyrinate a,c diamide + Diphosphate | cytoplasm | 6.3.5.9, 6.3.5.11 | 1094167.3.635_27.peg | -
RZ5PP: alpha-ribazole 5-phosphate phosphatase | N1-(5-Phospho-alpha-D-ribosyl)-5,6-dimethylbenzimidazole + H2O → phosphate + N1-(alpha-D-ribosyl)-5,6-dimethylbenzimidazole | cytoplasm | 3.1.3.- | KPNIH7_RS16140 | -

Genes: 1094167.3.618_35.peg, WP_002898593.1, 1094167.3.3501.peg, 1094167.3.634_33.peg, 1094167.3.619.peg, KPNIH7_RS24575, WP_002888368.1, WP_002912697.1, KPNIH7_RS15200, 1094167.3.5196_37.peg, KPNIH7_RS08620, KPNIH7_RS18500, 1094167.3.627_9.peg, 1094167.3.628_9.peg, 1094167.3.632_13.peg, 1094167.3.631_21.peg, 1094167.3.626_15.peg, 1094167.3.633_24.peg, KPNIH7_RS09330, 1094167.3.1875_30.peg, 1094167.3.3896_31.peg, 1094167.3.837_30.peg, 1094167.3.635_27.peg, KPNIH7_RS24850, KPNIH7_RS17655, 1094167.3.629.peg, 1094167.3.624.peg, 1094167.3.630_17.peg, KPNIH7_RS06030, KPNIH7_RS16140, 1094167.3.625_3.peg, 1094167.3.2041_1.peg, 1094167.3.561_1_2.peg, KPNIH7_RS24540, 1094167.3.1866.peg